Cardiolipin Biosynthesis CL(18:1(9Z)/20:2(11Z,14Z)/14:0/18:0) (SMP0215144)

Organism: Homo sapiens
Category: Metabolite Pathway / Metabolic

Summary:
Cardiolipin (CL) is an important component of the inner mitochondrial membrane where it constitutes about 20% of the total lipid composition. It is essential for the optimal function of numerous enzymes that are involved in mitochondrial energy metabolism (Wikipedia). Cardiolipin biosynthesis occurs mainly in the mitochondria, but there also exists an alternative synthesis route for CDP-diacylglycerol that takes place in the endoplasmic reticulum. This second route may supplement this pathway. All membrane-localized enzymes are coloured dark green in the image. First, dihydroxyacetone phosphate (or glycerone phosphate) from glycolysis is used by the cytosolic enzyme glycerol-3-phosphate dehydrogenase [NAD(+)] to synthesize sn-glycerol 3-phosphate. Second, the mitochondrial outer membrane enzyme glycerol-3-phosphate acyltransferase esterifies an acyl-group to the sn-1 position of sn-glycerol 3-phosphate to form 1-acyl-sn-glycerol 3-phosphate (lysophosphatidic acid or LPA). Third, the enzyme 1-acyl-sn-glycerol-3-phosphate acyltransferase converts LPA into phosphatidic acid (PA or 1,2-diacyl-sn-glycerol 3-phosphate) by esterifying an acyl-group to the sn-2 position of the glycerol backbone. PA is then transferred to the inner mitochondrial membrane to continue cardiolipin synthesis. Fourth, magnesium-dependent phosphatidate cytidylyltransferase catalyzes the conversion of PA into CDP-diacylglycerol. Fifth, CDP-diacylglycerol--glycerol-3-phosphate 3-phosphatidyltransferase synthesizes phosphatidylglycerophosphate (PGP). Sixth, phosphatidylglycerophosphatase and protein-tyrosine phosphatase dephosphorylates PGP to form phosphatidylglycerol (PG). Last, cardiolipin synthase catalyzes the synthesis of cardiolipin by transferring a phosphatidyl group from a second CDP-diacylglycerol to PG. It requires a divalent metal cation cofactor.

Reactions among these elements:
1. Dihydroxyacetone phosphate + NADH => Glycerol 3-phosphate + NAD; catalysed by Glycerol-3-phosphate dehydrogenase [NAD(+)], cytoplasmic (GPD1)
2. Oleoyl-CoA + Glycerol 3-phosphate => Coenzyme A + LysoPA(18:1(9Z)/0:0); catalysed by Glycerol-3-phosphate acyltransferase (GPAM), glycerol-3-phosphate acyltransferase
3. LysoPA(18:1(9Z)/0:0) + Eicosadienoyl-CoA => Coenzyme A + PA(18:1(9Z)/20:2(11Z,14Z)); catalysed by 1-Acyl-sn-glycerol-3-phosphate acyltransferase epsilon

Proteins:
Glycerol-3-phosphate dehydrogenase [NAD(+)], cytoplasmic (GPD1, P21695); 1-Acyl-sn-glycerol-3-phosphate acyltransferase epsilon (AGPAT5, Q9NUQ2); Phosphatidate cytidylyltransferase 2 (CDS2, O95674); CDP-diacylglycerol--glycerol-3-phosphate 3-phosphatidyltransferase, mitochondrial (PGS1, Q32NB8); Phosphatidylglycerophosphatase and protein-tyrosine phosphatase 1 (PTPMT1, Q8WUK0); Cardiolipin synthase (CRLS1, Q9UJA2); Glycerol-3-phosphate acyltransferase

Genes in the diagram:
GPAM

Metabolites:
CDP-DG(14:0/18:0); Coenzyme A; Cytidine monophosphate; Cytidine triphosphate; Dihydroxyacetone phosphate; Eicosadienoyl-CoA; Glycerol 3-phosphate; Hydrogen Ion; LysoPA(18:1(9Z)/0:0); NAD; NADH; Oleoyl-CoA; PA(18:1(9Z)/20:2(11Z,14Z)); PG(16:0/16:0); Phosphate; Pyrophosphate; Water

References:
PMID 16678169, PMID 21173190, PMID 22409430, PMID 16460752, PMID 24549054, PMID 7772607, PMID 14702039, PMID 17974005